Glycerophospholipid metabolism in Escherichia coli O157 H7 str LSU 61 (part 2 of 2)
Subsystem of AGORA2 Escherichia coli O157 H7 str LSU 61, a genome-scale metabolic model of Escherichia coli O157 H7 str LSU 61, version 2.01. It holds 190 reactions and 30 genes.

98. anteisoheptadecanoyl-CDPdiacylglycerolsn-glycerol-3-phosphate 3-phosphatidyltransferase, EC 2.7.8.5
   CDP-1,2-dianteisoheptadecanoylglycerol (14-methyl-hexadecanoyl, anteiso-C17) + Glycerol 3-phosphate -> CMP + H+ + Phosphatidylglycerophosphate (14-methyl-hexadecanoyl, anteiso-C17)  (cytosol)
   Genes: ECOSU61_RS20735 or ECOSU61_RS00880

99. anteisoheptadecanoyl-Phosphatidylglycerophosphate phosphohydrolase, EC 3.1.3.27
   H2O + Phosphatidylglycerophosphate (14-methyl-hexadecanoyl, anteiso-C17) -> Phosphatidylglycerol (14-methyl-hexadecanoyl, anteiso-C17) + phosphate  (cytosol)
   Genes: ECOSU61_RS06580 or ECOSU61_RS01460

100. anteisoheptadecanoyl-CDPdiacylglycerol-serine O-phosphatidyltransferase, EC 2.7.8.8
   CDP-1,2-dianteisoheptadecanoylglycerol (14-methyl-hexadecanoyl, anteiso-C17) + L-serine -> CMP + H+ + Phosphatidylserine (14-methyl-hexadecanoyl, anteiso-C17)  (cytosol)
   Genes: ECOSU61_RS17290

101. anteisoheptadecanoyl-phosphatidylserine decarboxylase, EC 4.1.1.65
   H+ + Phosphatidylserine (14-methyl-hexadecanoyl, anteiso-C17) -> CO2 + Phosphatidylethanolamine (14-methyl-hexadecanoyl, anteiso-C17)  (cytosol)
   Genes: ECOSU61_RS08860

102. isotetradecanoyl-glycerol-3-phosphate O-acyltransferase, EC 2.3.1.15
   Glycerol 3-phosphate + H+ + fa1coa,Iso-C14:0 CoA Isotetradecanoyl-CoA -> 1-isotetradecanoyl-sn-glycerol 3-phosphate (12-methyl-tridecanoyl, iso-C14) + CoA  (cytosol)
   Genes: ECOSU61_RS09465 or (ECOSU61_RS14655 and ECOSU61_RS02655)

103. isotetradecanoyl-1-acylglycerol-3-phosphate O-acyltransferase, EC 2.3.1.51
   1-isotetradecanoyl-sn-glycerol 3-phosphate (12-methyl-tridecanoyl, iso-C14) + fa1coa,Iso-C14:0 CoA Isotetradecanoyl-CoA -> CoA + H+ + 1,2-diisotetradecanoyl-sn-glycerol 3-phosphate (12-methyl-tridecanoyl, iso-C14)  (cytosol)
   Genes: ECOSU61_RS14845

104. isotetradecanoyl-phosphatidate cytidylyltransferase, EC 2.7.7.41
   CTP + H+ + 1,2-diisotetradecanoyl-sn-glycerol 3-phosphate (12-methyl-tridecanoyl, iso-C14) -> CDP-1,2-diisotetradecanoylglycerol (12-methyl-tridecanoyl, iso-C14) + Diphosphate  (cytosol)
   Genes: ECOSU61_RS22700 or ECOSU61_RS00875

105. isotetradecanoyl-CDPdiacylglycerolsn-glycerol-3-phosphate 3-phosphatidyltransferase, EC 2.7.8.5
   CDP-1,2-diisotetradecanoylglycerol (12-methyl-tridecanoyl, iso-C14) + Glycerol 3-phosphate -> CMP + H+ + Phosphatidylglycerophosphate (12-methyltridecanoyl, iso-C14)  (cytosol)
   Genes: ECOSU61_RS00880 or ECOSU61_RS20735

106. isotetradecanoyl-Phosphatidylglycerophosphate phosphohydrolase, EC 3.1.3.27
   H2O + Phosphatidylglycerophosphate (12-methyltridecanoyl, iso-C14) -> Phosphatidylglycerol (12-methyltridecanoyl, iso-C14) + phosphate  (cytosol)
   Genes: ECOSU61_RS06580 or ECOSU61_RS01460

107. isotetradecanoyl-CDPdiacylglycerol-serine O-phosphatidyltransferase, EC 2.7.8.8
   CDP-1,2-diisotetradecanoylglycerol (12-methyl-tridecanoyl, iso-C14) + L-serine -> CMP + H+ + Phosphatidylserine (12-methyl-tridecanoyl, iso-C14)  (cytosol)
   Genes: ECOSU61_RS17290

108. isotetradecanoyl-phosphatidylserine decarboxylase, EC 4.1.1.65
   H+ + Phosphatidylserine (12-methyl-tridecanoyl, iso-C14) -> CO2 + Phosphatidylethanolamine (12-methyl-tridecanoyl, iso-C14)  (cytosol)
   Genes: ECOSU61_RS08860

109. isopentadecanoyl-glycerol-3-phosphate O-acyltransferase, EC 2.3.1.15
   Glycerol 3-phosphate + H+ + fa3coa,Iso-C15:0 CoA Isopentadecanoyl-CoA -> 1-isopentadecanoyl-sn-glycerol 3-phosphate (13-methyl-tetradecanoyl, iso-C15) + CoA  (cytosol)
   Genes: ECOSU61_RS09465 or (ECOSU61_RS14655 and ECOSU61_RS02655)

110. isopentadecanoyl-1-acylglycerol-3-phosphate O-acyltransferase, EC 2.3.1.51
   1-isopentadecanoyl-sn-glycerol 3-phosphate (13-methyl-tetradecanoyl, iso-C15) + fa3coa,Iso-C15:0 CoA Isopentadecanoyl-CoA -> CoA + H+ + 1,2-diisopentadecanoyl-sn-glycerol 3-phosphate (13-methyl-tetradecanoyl, iso-C15)  (cytosol)
   Genes: ECOSU61_RS14845

111. isopentadecanoyl-phosphatidate cytidylyltransferase, EC 2.7.7.41
   CTP + H+ + 1,2-diisopentadecanoyl-sn-glycerol 3-phosphate (13-methyl-tetradecanoyl, iso-C15) -> CDP-1,2-diisopentadecanoylglycerol (13-methyl-tetradecanoyl, iso-C15) + Diphosphate  (cytosol)
   Genes: ECOSU61_RS22700 or ECOSU61_RS00875

112. isopentadecanoyl-CDPdiacylglycerolsn-glycerol-3-phosphate 3-phosphatidyltransferase, EC 2.7.8.5
   CDP-1,2-diisopentadecanoylglycerol (13-methyl-tetradecanoyl, iso-C15) + Glycerol 3-phosphate -> CMP + H+ + Phosphatidylglycerophosphate (13-methyltetradecanoyl, iso-C15)  (cytosol)
   Genes: ECOSU61_RS20735 or ECOSU61_RS00880

113. isopentadecanoyl-Phosphatidylglycerophosphate phosphohydrolase, EC 3.1.3.27
   H2O + Phosphatidylglycerophosphate (13-methyltetradecanoyl, iso-C15) -> Phosphatidylglycerol (13-methyltetradecanoyl, iso-C15) + phosphate  (cytosol)
   Genes: ECOSU61_RS06580 or ECOSU61_RS01460

114. isopentadecanoyl-CDPdiacylglycerol-serine O-phosphatidyltransferase, EC 2.7.8.8
   CDP-1,2-diisopentadecanoylglycerol (13-methyl-tetradecanoyl, iso-C15) + L-serine -> CMP + H+ + Phosphatidylserine (13-methyl-tetradecanoyl, iso-C15)  (cytosol)
   Genes: ECOSU61_RS17290

115. isopentadecanoyl-phosphatidylserine decarboxylase, EC 4.1.1.65
   H+ + Phosphatidylserine (13-methyl-tetradecanoyl, iso-C15) -> CO2 + Phosphatidylethanolamine (13-methyl-tetradecanoyl, iso-C15)  (cytosol)
   Genes: ECOSU61_RS08860

116. isohexadecanoyl-glycerol-3-phosphate O-acyltransferase, EC 2.3.1.15
   Glycerol 3-phosphate + H+ + fa6coa,Iso-C16:0 CoA Isohexadecanoyl-CoA -> 1-isohexadecanoyl-sn-glycerol 3-phosphate (14-methyl-pentadecanoyl, iso-C16) + CoA  (cytosol)
   Genes: ECOSU61_RS09465 or (ECOSU61_RS14655 and ECOSU61_RS02655)

117. isohexadecanoyl-1-acylglycerol-3-phosphate O-acyltransferase, EC 2.3.1.51
   1-isohexadecanoyl-sn-glycerol 3-phosphate (14-methyl-pentadecanoyl, iso-C16) + fa6coa,Iso-C16:0 CoA Isohexadecanoyl-CoA -> CoA + H+ + 1,2-diisohexadecanoyl-sn-glycerol 3-phosphate (14-methyl-pentadecanoyl, iso-C16)  (cytosol)
   Genes: ECOSU61_RS14845

118. isohexadecanoyl-phosphatidate cytidylyltransferase, EC 2.7.7.41
   CTP + H+ + 1,2-diisohexadecanoyl-sn-glycerol 3-phosphate (14-methyl-pentadecanoyl, iso-C16) -> CDP-1,2-diisohexadecanoylglycerol (14-methyl-pentadecanoyl, iso-C16) + Diphosphate  (cytosol)
   Genes: ECOSU61_RS00875 or ECOSU61_RS22700

119. isohexadecanoyl-CDPdiacylglycerolsn-glycerol-3-phosphate 3-phosphatidyltransferase, EC 2.7.8.5
   CDP-1,2-diisohexadecanoylglycerol (14-methyl-pentadecanoyl, iso-C16) + Glycerol 3-phosphate -> CMP + H+ + Phosphatidylglycerophosphate (14-methylpentadecanoyl, iso-C16)  (cytosol)
   Genes: ECOSU61_RS00880 or ECOSU61_RS20735

120. isohexadecanoyl-Phosphatidylglycerophosphate phosphohydrolase, EC 3.1.3.27
   H2O + Phosphatidylglycerophosphate (14-methylpentadecanoyl, iso-C16) -> Phosphatidylglycerol (14-methylpentadecanoyl, iso-C16) + phosphate  (cytosol)
   Genes: ECOSU61_RS06580 or ECOSU61_RS01460

121. isohexadecanoyl-CDPdiacylglycerol-serine O-phosphatidyltransferase, EC 2.7.8.8
   CDP-1,2-diisohexadecanoylglycerol (14-methyl-pentadecanoyl, iso-C16) + L-serine -> CMP + H+ + Phosphatidylserine (14-methyl-pentadecanoyl, iso-C16)  (cytosol)
   Genes: ECOSU61_RS17290

122. isohexadecanoyl-phosphatidylserine decarboxylase, EC 4.1.1.65
   H+ + Phosphatidylserine (14-methyl-pentadecanoyl, iso-C16) -> CO2 + Phosphatidylethanolamine (14-methyl-pentadecanoyl, iso-C16)  (cytosol)
   Genes: ECOSU61_RS08860

123. isoheptadecanoyl-glycerol-3-phosphate O-acyltransferase, EC 2.3.1.15
   Glycerol 3-phosphate + fa11coa, Iso-C17:0 CoA Isoheptadecanoyl-CoA -> 1-isoheptadecanoyl-sn-glycerol 3-phosphate (15-methyl-hexadecanoyl, iso-C17) + CoA  (cytosol)
   Genes: ECOSU61_RS09465 or (ECOSU61_RS14655 and ECOSU61_RS02655)

124. isoheptadecanoyl-1-acylglycerol-3-phosphate O-acyltransferase, EC 2.3.1.51
   1-isoheptadecanoyl-sn-glycerol 3-phosphate (15-methyl-hexadecanoyl, iso-C17) + fa11coa, Iso-C17:0 CoA Isoheptadecanoyl-CoA -> CoA + 1,2-diisoheptadecanoyl-sn-glycerol 3-phosphate (15-methyl-hexadecanoyl, iso-C17)  (cytosol)
   Genes: ECOSU61_RS14845

125. isoheptadecanoyl-phosphatidate cytidylyltransferase, EC 2.7.7.41
   CTP + H+ + 1,2-diisoheptadecanoyl-sn-glycerol 3-phosphate (15-methyl-hexadecanoyl, iso-C17) -> CDP-1,2-diisoheptadecanoylglycerol (15-methyl-hexadecanoyl, iso-C17) + Diphosphate  (cytosol)
   Genes: ECOSU61_RS00875 or ECOSU61_RS22700

126. isoheptadecanoyl-CDPdiacylglycerolsn-glycerol-3-phosphate 3-phosphatidyltransferase, EC 2.7.8.5
   CDP-1,2-diisoheptadecanoylglycerol (15-methyl-hexadecanoyl, iso-C17) + Glycerol 3-phosphate -> CMP + H+ + Phosphatidylglycerophosphate (15-methyl-hexadecanoyl, iso-C17)  (cytosol)
   Genes: ECOSU61_RS00880 or ECOSU61_RS20735

127. isoheptadecanoyl-Phosphatidylglycerophosphate phosphohydrolase, EC 3.1.3.27
   H2O + Phosphatidylglycerophosphate (15-methyl-hexadecanoyl, iso-C17) -> Phosphatidylglycerol (15-methyl-hexadecanoyl, iso-C17) + phosphate  (cytosol)
   Genes: ECOSU61_RS06580 or ECOSU61_RS01460

128. isoheptadecanoyl-CDPdiacylglycerol-serine O-phosphatidyltransferase, EC 2.7.8.8
   CDP-1,2-diisoheptadecanoylglycerol (15-methyl-hexadecanoyl, iso-C17) + L-serine -> CMP + H+ + Phosphatidylserine (15-methyl-hexadecanoyl, iso-C17)  (cytosol)
   Genes: ECOSU61_RS17290

129. isoheptadecanoyl-phosphatidylserine decarboxylase, EC 4.1.1.65
   H+ + Phosphatidylserine (15-methyl-hexadecanoyl, iso-C17) -> CO2 + Phosphatidylethanolamine (15-methyl-hexadecanoyl, iso-C17)  (cytosol)
   Genes: ECOSU61_RS08860

130. Glycerol-3-Phosphate Dehydrogenase (NAD), EC 1.1.1.94
   Glycerol 3-phosphate + NAD+ <-> Dihydroxyacetone phosphate + H+ + NADH  (cytosol)
   Genes: ECOSU61_RS11935

131. Alkaline Phosphatase, EC 3.1.3.1
   Dihydroxyacetone phosphate + H2O -> glycerone + phosphate  (cytosol)
   Genes: ECOSU61_RS06770

132. glycerol-3-phosphate dehydrogenase (NADP), EC 1.1.1.94
   Glycerol 3-phosphate + NADP+ -> Dihydroxyacetone phosphate + H+ + NADPH  (cytosol)
   Genes: ECOSU61_RS11935

133. glycerol-3-phosphate dehydrogenase (ubiquinone-8), EC 1.1.99.5
   Glycerol 3-phosphate + Ubiquinone-8 -> Dihydroxyacetone phosphate + Ubiquinol-8  (cytosol)
   Genes: ECOSU61_RS13005 or (ECOSU61_RS18945 and ECOSU61_RS18950)

134. glycerol-3-phosphate dehydrogenase (menaquinone-8), EC 1.1.99.5
   Glycerol 3-phosphate + Menaquinone 8 -> Dihydroxyacetone phosphate + Menaquinol 8  (cytosol)
   Genes: ECOSU61_RS13005 or (ECOSU61_RS18950 and ECOSU61_RS18945)

135. glycerol-3-phosphate dehydrogenase (demethylmenaquinone-8), EC 1.1.99.5
   2-Demethylmenaquinone 8 + Glycerol 3-phosphate -> 2-Demethylmenaquinol 8 + Dihydroxyacetone phosphate  (cytosol)
   Genes: ECOSU61_RS13005 or (ECOSU61_RS18950 and ECOSU61_RS18945)

136. glycerol 3 phosphate dehydrogenase FAD irreversible
   FAD + Glycerol 3-phosphate -> Dihydroxyacetone phosphate + FADH2  (cytosol)
   Genes: ECOSU61_RS18945 or ECOSU61_RS13005 or ECOSU61_RS18950

137. Phosphatidylserine syntase (n-C14:0), EC 2.7.8.8
   CDP-1,2-ditetradecanoylglycerol + L-serine -> CMP + H+ + phosphatidylserine (ditetradecanoyl, n-C14:0)  (cytosol)
   Genes: ECOSU61_RS17290

138. Phosphatidylserine decarboxylase (n-C14:0), EC 4.1.1.65
   H+ + phosphatidylserine (ditetradecanoyl, n-C14:0) -> CO2 + phosphatidylethanolamine (ditetradecanoyl, n-C14:0)  (cytosol)
   Genes: ECOSU61_RS08860

139. 6-carboxyhexanoate-CoA ligase, EC 6.2.1.14
   ATP + CoA + Pimelate -> AMP + Pimeloyl-CoA + Diphosphate  (cytosol)

140. diacylglycerol kinase (n-C12:0), EC 2.7.1.107
   1,2-Diacyl-sn-glycerol (didodecanoyl, n-C12:0) + ATP -> ADP + H+ + 1,2-didodecanoyl-sn-glycerol 3-phosphate  (cytosol)
   Genes: ECOSU61_RS09460

141. diacylglycerol kinase (n-C14:0), EC 2.7.1.107
   1,2-Diacyl-sn-glycerol (ditetradecanoyl, n-C14:0) + ATP -> ADP + H+ + 1,2-ditetradecanoyl-sn-glycerol 3-phosphate  (cytosol)
   Genes: ECOSU61_RS09460

142. diacylglycerol kinase (n-C14:1), EC 2.7.1.107
   1,2-Diacyl-sn-glycerol (ditetradec-7-enoyl, n-C14:1) + ATP -> ADP + H+ + 1,2-ditetradec-7-enoyl-sn-glycerol 3-phosphate  (cytosol)
   Genes: ECOSU61_RS09460

143. diacylglycerol kinase (n-C16:0), EC 2.7.1.107
   1,2-Diacyl-sn-glycerol (dihexadecanoyl, n-C16:0) + ATP -> ADP + H+ + 1,2-dihexadecanoyl-sn-glycerol 3-phosphate  (cytosol)
   Genes: ECOSU61_RS09460

144. diacylglycerol kinase (n-C16:1), EC 2.7.1.107
   1,2-Diacyl-sn-glycerol (dihexadec-9-enoyl, n-C16:1) + ATP -> ADP + H+ + 1,2-dihexadec-9-enoyl-sn-glycerol 3-phosphate  (cytosol)
   Genes: ECOSU61_RS09460

145. diacylglycerol kinase (n-C18:0), EC 2.7.1.107
   1,2-Diacyl-sn-glycerol (dioctadecanoyl, n-C18:0) + ATP -> ADP + H+ + 1,2-dioctadecanoyl-sn-glycerol 3-phosphate  (cytosol)
   Genes: ECOSU61_RS09460

146. diacylglycerol kinase (n-C18:1), EC 2.7.1.107
   1,2-Diacyl-sn-glycerol (dioctadec-11-enoyl, n-C18:1) + ATP -> ADP + H+ + 1,2-dioctadec-11-enoyl-sn-glycerol 3-phosphate  (cytosol)
   Genes: ECOSU61_RS09460

147. Glycerophosphodiester Phosphodiesterase (Glycerophosphocholine), EC 3.1.4.2, 3.1.4.46
   sn-Glycero-3-phosphocholine + H2O -> Choline + Glycerol 3-phosphate + H+  (cytosol)
   Genes: ECOSU61_RS12900 or ECOSU61_RS18960

148. anteisoheptadecanoyl-Diacylglycerol kinase, EC 2.7.1.107
   1,2-Dianteisoheptadecanoyl-sn-glycerol + ATP -> ADP + H+ + 1,2-dianteisoheptadecanoyl-sn-glycerol 3-phosphate (14-methyl-hexadecanoyl, anteiso-C17)  (cytosol)
   Genes: ECOSU61_RS09460

149. anteisopentadecanoyl-Diacylglycerol kinase, EC 2.7.1.107
   1,2-Dianteisopentadecanoyl-sn-glycerol + ATP -> ADP + H+ + 1,2-dianteisopentadecanoyl-sn-glycerol 3-phosphate (12-methyl-tetradecanoyl, anteiso-C15)  (cytosol)
   Genes: ECOSU61_RS09460

150. isoheptadecanoyl-Diacylglycerol kinase, EC 2.7.1.107
   1,2-Diisoheptadecanoyl-sn-glycerol + ATP -> ADP + H+ + 1,2-diisoheptadecanoyl-sn-glycerol 3-phosphate (15-methyl-hexadecanoyl, iso-C17)  (cytosol)
   Genes: ECOSU61_RS09460

151. isohexadecanoyl-Diacylglycerol kinase, EC 2.7.1.107
   1,2-Diisohexadecanoyl-sn-glycerol + ATP -> ADP + H+ + 1,2-diisohexadecanoyl-sn-glycerol 3-phosphate (14-methyl-pentadecanoyl, iso-C16)  (cytosol)
   Genes: ECOSU61_RS09460

152. isopentadecanoyl-Diacylglycerol kinase, EC 2.7.1.107
   1,2-Diisopentadecanoyl-sn-glycerol + ATP -> ADP + H+ + 1,2-diisopentadecanoyl-sn-glycerol 3-phosphate (13-methyl-tetradecanoyl, iso-C15)  (cytosol)
   Genes: ECOSU61_RS09460

153. isotetradecanoyl-Diacylglycerol kinase, EC 2.7.1.107
   1,2-Diisotetradecanoyl-sn-glycerol + ATP -> ADP + H+ + 1,2-diisotetradecanoyl-sn-glycerol 3-phosphate (12-methyl-tridecanoyl, iso-C14)  (cytosol)
   Genes: ECOSU61_RS09460

154. Lysophospholipase L1 (2-acylglycerophosphoethanolamine, n-C12:0), EC 3.1.1.5
   1-Acyl-sn-glycero-3-phosphoethanolamine (n-C12:0) + H2O -> laurate + sn-Glycero-3-phosphoethanolamine + H+  (cytosol)
   Genes: ECOSU61_RS10630

155. Glycerophosphodiester phosphodiesterase (Glycerophosphoethanolamine), EC 3.1.4.46
   sn-Glycero-3-phosphoethanolamine + H2O -> Ethanolamine + Glycerol 3-phosphate + H+  (cytosol)
   Genes: ECOSU61_RS12900 or ECOSU61_RS18960

156. Lysophospholipase L1 (2-acylglycerophosphoethanolamine, n-C14:0), EC 3.1.1.5
   1-Acyl-sn-glycero-3-phosphoethanolamine (n-C14:0) + H2O -> sn-Glycero-3-phosphoethanolamine + H+ + tetradecanoate (n-C14:0)  (cytosol)
   Genes: ECOSU61_RS10630

157. Lysophospholipase L1 (2-acylglycerophosphoethanolamine, n-C14:1), EC 3.1.1.5
   1-Acyl-sn-glycero-3-phosphoethanolamine (n-C14:1) + H2O -> sn-Glycero-3-phosphoethanolamine + H+ + tetradecenoate (n-C14:1)  (cytosol)
   Genes: ECOSU61_RS10630

158. Lysophospholipase L1 (2-acylglycerophosphoethanolamine, n-C16:0), EC 3.1.1.5
   1-Acyl-sn-glycero-3-phosphoethanolamine (n-C16:0) + H2O -> sn-Glycero-3-phosphoethanolamine + H+ + Hexadecanoate (n-C16:0)  (cytosol)
   Genes: ECOSU61_RS10630

159. Lysophospholipase L1 (2-acylglycerophosphoethanolamine, n-C16:1), EC 3.1.1.5
   1-Acyl-sn-glycero-3-phosphoethanolamine (n-C16:1) + H2O -> sn-Glycero-3-phosphoethanolamine + H+ + Hexadecenoate (n-C16:1)  (cytosol)
   Genes: ECOSU61_RS10630

160. Lysophospholipase L1 (2-acylglycerophosphoethanolamine, n-C18:0), EC 3.1.1.5
   1-Acyl-sn-glycero-3-phosphoethanolamine (n-C18:0) + H2O -> sn-Glycero-3-phosphoethanolamine + H+ + octadecanoate (n-C18:0)  (cytosol)
   Genes: ECOSU61_RS10630

161. Lysophospholipase L1 (2-acylglycerophosphoethanolamine, n-C18:1), EC 3.1.1.5
   1-Acyl-sn-glycero-3-phosphoethanolamine (n-C18:1) + H2O -> sn-Glycero-3-phosphoethanolamine + H+ + octadecenoate (n-C18:1)  (cytosol)
   Genes: ECOSU61_RS10630

162. Lysophospholipase L1 (2-acylglycerophosphoglycerol, n-C12:0), EC 3.1.1.5
   1-Acyl-sn-glycero-3-phosphoglycerol (n-C12:0) + H2O -> laurate + Glycerophosphoglycerol + H+  (cytosol)
   Genes: ECOSU61_RS10630

163. Glycerophosphodiester phosphodiesterase (Glycerophosphoglycerol), EC 3.1.4.46
   Glycerophosphoglycerol + H2O -> Glycerol 3-phosphate + Glycerol + H+  (cytosol)
   Genes: ECOSU61_RS12900 or ECOSU61_RS18960

164. Lysophospholipase L1 (2-acylglycerophosphoglycerol, n-C14:0), EC 3.1.1.5
   1-Acyl-sn-glycero-3-phosphoglycerol (n-C14:0) + H2O -> Glycerophosphoglycerol + H+ + tetradecanoate (n-C14:0)  (cytosol)
   Genes: ECOSU61_RS10630

165. Lysophospholipase L1 (2-acylglycerophosphoglycerol, n-C14:1), EC 3.1.1.5
   1-Acyl-sn-glycero-3-phosphoglycerol (n-C14:1) + H2O -> Glycerophosphoglycerol + H+ + tetradecenoate (n-C14:1)  (cytosol)
   Genes: ECOSU61_RS10630

166. Lysophospholipase L1 (2-acylglycerophosphoglycerol, n-C16:0), EC 3.1.1.5
   1-Acyl-sn-glycero-3-phosphoglycerol (n-C16:0) + H2O -> Glycerophosphoglycerol + H+ + Hexadecanoate (n-C16:0)  (cytosol)
   Genes: ECOSU61_RS10630

167. Lysophospholipase L1 (2-acylglycerophosphoglycerol, n-C16:1), EC 3.1.1.5
   1-Acyl-sn-glycero-3-phosphoglycerol (n-C16:1) + H2O -> Glycerophosphoglycerol + H+ + Hexadecenoate (n-C16:1)  (cytosol)
   Genes: ECOSU61_RS10630

168. Lysophospholipase L1 (2-acylglycerophosphoglycerol, n-C18:0), EC 3.1.1.5
   1-Acyl-sn-glycero-3-phosphoglycerol (n-C18:0) + H2O -> Glycerophosphoglycerol + H+ + octadecanoate (n-C18:0)  (cytosol)
   Genes: ECOSU61_RS10630

169. Lysophospholipase L1 (2-acylglycerophosphoglycerol, n-C18:1), EC 3.1.1.5
   1-Acyl-sn-glycero-3-phosphoglycerol (n-C18:1) + H2O -> Glycerophosphoglycerol + H+ + octadecenoate (n-C18:1)  (cytosol)
   Genes: ECOSU61_RS10630

170. Lysophospholipase L2 (2-acylglycerophosphotidate, n-C12:0), EC 3.1.1.5
   2-dodecanoyl-sn-glycerol 3-phosphate + H2O -> laurate + Glycerol 3-phosphate + 2 H+  (cytosol)
   Genes: ECOSU61_RS10630

171. Lysophospholipase L2 (2-acylglycerophosphotidate, n-C14:0), EC 3.1.1.5
   2-tetradecanoyl-sn-glycerol 3-phosphate + H2O -> Glycerol 3-phosphate + 2 H+ + tetradecanoate (n-C14:0)  (cytosol)
   Genes: ECOSU61_RS10630

172. Lysophospholipase L2 (2-acylglycerophosphotidate, n-C14:1), EC 3.1.1.5
   2-tetradec-7-enoyl-sn-glycerol 3-phosphate + H2O -> Glycerol 3-phosphate + 2 H+ + tetradecenoate (n-C14:1)  (cytosol)
   Genes: ECOSU61_RS10630

173. Lysophospholipase L2 (2-acylglycerophosphotidate, n-C16:0), EC 3.1.1.5
   2-hexadecanoyl-sn-glycerol 3-phosphate + H2O -> Glycerol 3-phosphate + 2 H+ + Hexadecanoate (n-C16:0)  (cytosol)
   Genes: ECOSU61_RS10630

174. Lysophospholipase L2 (2-acylglycerophosphotidate, n-C16:1), EC 3.1.1.5
   2-hexadec-9-enoyl-sn-glycerol 3-phosphate + H2O -> Glycerol 3-phosphate + 2 H+ + Hexadecenoate (n-C16:1)  (cytosol)
   Genes: ECOSU61_RS10630

175. Lysophospholipase L2 (2-acylglycerophosphotidate, n-C18:0), EC 3.1.1.5
   2-octadecanoyl-sn-glycerol 3-phosphate + H2O -> Glycerol 3-phosphate + 2 H+ + octadecanoate (n-C18:0)  (cytosol)
   Genes: ECOSU61_RS10630

176. Lysophospholipase L2 (2-acylglycerophosphotidate, n-C18:1), EC 3.1.1.5
   2-octadec-11-enoyl-sn-glycerol 3-phosphate + H2O -> Glycerol 3-phosphate + 2 H+ + octadecenoate (n-C18:1)  (cytosol)
   Genes: ECOSU61_RS10630

177. Lysophospholipase L2 (2-acylglycerophosphoethanolamine, n-C12:0), EC 3.1.1.5
   2-Acyl-sn-glycero-3-phosphoethanolamine (n-C12:0) + H2O -> laurate + sn-Glycero-3-phosphoethanolamine + H+  (cytosol)
   Genes: ECOSU61_RS10630

178. Lysophospholipase L2 (2-acylglycerophosphoethanolamine, n-C14:0), EC 3.1.1.5
   2-Acyl-sn-glycero-3-phosphoethanolamine (n-C14:0) + H2O -> sn-Glycero-3-phosphoethanolamine + H+ + tetradecanoate (n-C14:0)  (cytosol)
   Genes: ECOSU61_RS10630

179. Lysophospholipase L2 (2-acylglycerophosphoethanolamine, n-C14:1), EC 3.1.1.5
   2-Acyl-sn-glycero-3-phosphoethanolamine (n-C14:1) + H2O -> sn-Glycero-3-phosphoethanolamine + H+ + tetradecenoate (n-C14:1)  (cytosol)
   Genes: ECOSU61_RS10630

180. Lysophospholipase L2 (2-acylglycerophosphoethanolamine, n-C16:0), EC 3.1.1.5
   2-Acyl-sn-glycero-3-phosphoethanolamine (n-C16:0) + H2O -> sn-Glycero-3-phosphoethanolamine + H+ + Hexadecanoate (n-C16:0)  (cytosol)
   Genes: ECOSU61_RS10630

181. Lysophospholipase L2 (2-acylglycerophosphoethanolamine, n-C16:1), EC 3.1.1.5
   2-Acyl-sn-glycero-3-phosphoethanolamine (n-C16:1) + H2O -> sn-Glycero-3-phosphoethanolamine + H+ + Hexadecenoate (n-C16:1)  (cytosol)
   Genes: ECOSU61_RS10630

182. Lysophospholipase L2 (2-acylglycerophosphoethanolamine, n-C18:0), EC 3.1.1.5
   2-Acyl-sn-glycero-3-phosphoethanolamine (n-C18:0) + H2O -> sn-Glycero-3-phosphoethanolamine + H+ + octadecanoate (n-C18:0)  (cytosol)
   Genes: ECOSU61_RS10630

183. Lysophospholipase L2 (2-acylglycerophosphoethanolamine, n-C18:1), EC 3.1.1.5
   2-Acyl-sn-glycero-3-phosphoethanolamine (n-C18:1) + H2O -> sn-Glycero-3-phosphoethanolamine + H+ + octadecenoate (n-C18:1)  (cytosol)
   Genes: ECOSU61_RS10630

184. Lysophospholipase L2 (2-acylglycerophosphoglycerol, n-C12:0), EC 3.1.1.5
   2-Acyl-sn-glycero-3-phosphoglycerol (n-C12:0) + H2O -> laurate + Glycerophosphoglycerol + H+  (cytosol)
   Genes: ECOSU61_RS10630

185. Lysophospholipase L2 (2-acylglycerophosphoglycerol, n-C14:0), EC 3.1.1.5
   2-Acyl-sn-glycero-3-phosphoglycerol (n-C14:0) + H2O -> Glycerophosphoglycerol + H+ + tetradecanoate (n-C14:0)  (cytosol)
   Genes: ECOSU61_RS10630

186. Lysophospholipase L2 (2-acylglycerophosphoglycerol, n-C14:1), EC 3.1.1.5
   2-Acyl-sn-glycero-3-phosphoglycerol (n-C14:1) + H2O -> Glycerophosphoglycerol + H+ + tetradecenoate (n-C14:1)  (cytosol)
   Genes: ECOSU61_RS10630

187. Lysophospholipase L2 (2-acylglycerophosphoglycerol, n-C16:0), EC 3.1.1.5
   2-Acyl-sn-glycero-3-phosphoglycerol (n-C16:0) + H2O -> Glycerophosphoglycerol + H+ + Hexadecanoate (n-C16:0)  (cytosol)
   Genes: ECOSU61_RS10630

188. Lysophospholipase L2 (2-acylglycerophosphoglycerol, n-C16:1), EC 3.1.1.5
   2-Acyl-sn-glycero-3-phosphoglycerol (n-C16:1) + H2O -> Glycerophosphoglycerol + H+ + Hexadecenoate (n-C16:1)  (cytosol)
   Genes: ECOSU61_RS10630

189. Lysophospholipase L2 (2-acylglycerophosphoglycerol, n-C18:0), EC 3.1.1.5
   2-Acyl-sn-glycero-3-phosphoglycerol (n-C18:0) + H2O -> Glycerophosphoglycerol + H+ + octadecanoate (n-C18:0)  (cytosol)
   Genes: ECOSU61_RS10630

190. Lysophospholipase L2 (2-acylglycerophosphoglycerol, n-C18:1), EC 3.1.1.5
   2-Acyl-sn-glycero-3-phosphoglycerol (n-C18:1) + H2O -> Glycerophosphoglycerol + H+ + octadecenoate (n-C18:1)  (cytosol)
   Genes: ECOSU61_RS10630